Ubiquinone and other pterpenoids biosynthesis in an organism or community that the file does not name
Subsystem of ModelinRefCondition_26dap_LL (SystemsBioinformatics/cbmpy), a genome-scale metabolic model of an organism or community that the file does not name. It holds 7 reactions.
The model file names no subsystems; reactions are grouped by the subsystem or pathway that their identifiers have in BiGG, VMH, KEGG or MetaCyc, so a group may be only a fragment of its pathway.

1. 1,4-dihydroxy-2-naphthoate phytyltransferase
   2 Oxidized ferredoxin + Phytyl diphosphate + 1,4-Dihydroxy-2-naphthoate → H+ + CO2 + Diphosphate + 2 Reduced ferredoxin + Demethylphylloquinone  (cytosol)

2. homogenitisate phytyltransferase, EC 2.5.1.115
   H+ + Homogentisate + Phytyl diphosphate → CO2 + Diphosphate + 2-Methyl-6-phytylquinol  (cytosol)

3. tocopherol cyclase (d), EC 5.5.1.24
   2-Methyl-6-phytylquinol → delta-Tocopherol  (cytosol)

4. tocopherol O-methyltransferase(2), EC 2.1.1.95
   S-Adenosyl-L-methionine + delta-Tocopherol ⇌ H+ + S-Adenosyl-L-homocysteine + beta-Tocopherol  (cytosol)

5. 2-methyl-6-phytylbenzoquinone methyltransferase, EC 2.1.1.295
   S-Adenosyl-L-methionine + 2-Methyl-6-phytylquinol ⇌ H+ + S-Adenosyl-L-homocysteine + 2,3-Dimethyl-5-phytylquinol  (cytosol)

6. tocopherol cyclase (g), EC 5.5.1.24
   2,3-Dimethyl-5-phytylquinol ⇌ gamma-Tocopherol  (cytosol)

7. tocopherol O-methyltransferase, EC 2.1.1.95
   S-Adenosyl-L-methionine + gamma-Tocopherol ⇌ H+ + S-Adenosyl-L-homocysteine + alpha-Tocopherol  (cytosol)